ER (cumbof/muODE): sulfate activation for sulfonation
Organism: an organism or community that the file does not name
4 reactions and 2 genes.

1. ATP:sulfate adenylyltransferase, EC 2.7.7.4
   ATP + Sulfate <=> PPi + APS  (cytosol)
   Genes: CP001107_1_2184 and CP001107_1_2185

2. ATP:adenylylsulfate 3'-phosphotransferase, EC 2.7.1.25
   ATP + APS => H+ + ADP + 3-phosphoadenylylsulfate  (cytosol)
   Genes: CP001107_1_2184

3. ATP:selenate adenylyltransferase, EC 2.7.7.4
   ATP + Selenate => PPi + H+ + Adenylylselenate  (cytosol)
   Genes: CP001107_1_2184 and CP001107_1_2185

4. ATP:adenylylsulfate 3'-phosphotransferase, EC 2.7.1.25
   ATP + Adenylylselenate => H+ + ADP + 3'-Phosphoadenylylselenate  (cytosol)
   Genes: CP001107_1_2184

Genes: CP001107_1_2184, CP001107_1_2185